One subsystem of filtered-Reactions.tbl (DriesClose/Validation-PaRMMoSaHN), a genome-scale metabolic model of an organism or community that the file does not name: 3 reactions and 4 genes.

- H+ + Oxaloacetate -> CO2 + Pyruvate in the cytosol. oxaloacetate carboxy-lyase (pyruvate-forming) (EC 1.1.1.38), encoded by EGBHEG_05000 or EGBHEG_06090 or EGBHEG_11270 or EGBHEG_11775.
- (2R)-2-hydroxy-4-oxopentanedioate <-> Pyruvate + Glyoxalate in the cytosol. D-4-Hydroxy-2-oxoglutarate glyoxylate-lyase (EC 4.1.1.112, 4.1.1.3, 7.2.4.2), encoded by EGBHEG_05000 or EGBHEG_06090.
- H+ + Methyloxaloacetate -> CO2 + 2-Oxobutyrate in the cytosol. methyloxaloacetate carboxy-lyase (2-oxobutanoate-forming) (EC 4.1.1.112, 4.1.1.3, 7.2.4.2), encoded by EGBHEG_05000 or EGBHEG_06090.

Genes: EGBHEG_05000, EGBHEG_06090, EGBHEG_11270, EGBHEG_11775

Subsystem: protocatechuate degradation I (meta-cleavage pathway)